Glycine, serine, alanine, and threonine metabolism in Pseudobutyrivibrio ruminis AD2017
Subsystem of AGORA 1.03 Pseudobutyrivibrio ruminis AD2017, a genome-scale metabolic model of Pseudobutyrivibrio ruminis AD2017. It holds 15 reactions and 16 genes.

reaction | equation | compartment | EC | gene rule | PMID
aspartate kinase, irreversible | L-aspartate(1-) + ATP → 4-Phospho-L-aspartate + ADP | cytosol | - | g.208698.CDS.579 or g.208698.CDS.651 | -
aspartate-semialdehyde dehydrogenase | L-Aspartate 4-semialdehyde + Nicotinamide adenine dinucleotide phosphate + hydrogenphosphate ⇌ 4-Phospho-L-aspartate + proton + Nicotinamide adenine dinucleotide phosphate - reduced | cytosol | 1.2.1.11 | g.208698.CDS.914 or g.208698.CDS.914 | -
choline dehydrogenase | Choline + Nicotinamide adenine dinucleotide → betaine aldehyde + proton + Nicotinamide adenine dinucleotide - reduced | cytosol | 1.1.1, 1.1.1.1 | g.208698.CDS.942 | -
glycine cleavage complex | S-Aminomethyldihydrolipoylprotein + 5,6,7,8-Tetrahydrofolate → Dihydrolipolprotein + 5,10-Methylenetetrahydrofolate + Ammonium | cytosol | 2.1.2.10 | g.208698.CDS.1950 | -
Glycine Hydroxymethyltransferase, Reversible | L-serine + 5,6,7,8-Tetrahydrofolate ⇌ Glycine + Water + 5,10-Methylenetetrahydrofolate | cytosol | 2.1.2.1 | g.208698.CDS.835 | -
homoserine dehydrogenase (NADH) | L-homoserine + Nicotinamide adenine dinucleotide ⇌ L-Aspartate 4-semialdehyde + proton + Nicotinamide adenine dinucleotide - reduced | cytosol | - | g.208698.CDS.1077 or g.208698.CDS.1077 | -
homoserine dehydrogenase (NADPH) | L-homoserine + Nicotinamide adenine dinucleotide phosphate ⇌ L-Aspartate 4-semialdehyde + proton + Nicotinamide adenine dinucleotide phosphate - reduced | cytosol | 1.1.1.3 | g.208698.CDS.1077 or g.208698.CDS.1077 | -
homoserine kinase | ATP + L-homoserine → ADP + proton + O-phosphonato-L-homoserine(2-) | cytosol | 2.7.1.39 | g.208698.CDS.1717 | -
Threonine Synthase | Water + O-phosphonato-L-homoserine(2-) → hydrogenphosphate + L-threonine | cytosol | 4.2.3.1 | g.208698.CDS.234 | -
Threonine aldolase | L-threonine → acetaldehyde + Glycine | cytosol | - | g.208698.CDS.1340 | -
L-Threonine Deaminase | L-threonine → 2-Oxobutanoate + Ammonium | cytosol | 4.3.1.19 | g.208698.CDS.335 | -
3-Phospho-D-glycerateNAD+ 2-oxidoreductase | 3-Phospho-D-glycerate + Nicotinamide adenine dinucleotide ⇌ 3-phosphonatooxypyruvate(3-) + proton + Nicotinamide adenine dinucleotide - reduced | cytosol | - | g.208698.CDS.1314 or g.208698.CDS.2519 | -
Phosphoserine Transaminase | 3-phosphonatooxypyruvate(3-) + L-glutamate(1-) → 2-Oxoglutarate + O-Phospho-L-serine | cytosol | 2.6.1.52 | g.208698.CDS.2216 | -
Phosphoserine Phosphatase (L-Serine) | Water + O-Phospho-L-serine → hydrogenphosphate + L-serine | cytosol | 3.1.3.3 | g.208698.CDS.1732 | -
sarcosine oxidase | Water + O2 + Sarcosine → formaldehyde + Glycine + Hydrogen peroxide | cytosol | 1.5.3.1 | unknown gene and g.208698.CDS.1602 | -